AGORA2 Salmonella enterica subsp enterica serovar Typhi str CT18: NAD metabolism
Organism: Salmonella enterica subsp enterica serovar Typhi str CT18
18 reactions and 27 genes.

1. L-aspartate oxidase (ASPO1), EC 1.4.3.16
   L-aspartate + H2O + O2 => Hydrogen peroxide + Ammonium + Oxaloacetate  (cytosol)
   Genes: NP_457117.1 or STY2834

2. L-aspartate oxidase (ASPO5), EC 1.4.3.16
   L-aspartate + Fumarate => H+ + Iminoaspartate + Succinate  (cytosol)

3. quinolinate synthase (QULNS), EC 4.1.99.-
   Dihydroxyacetone phosphate + Iminoaspartate => 2 H2O + phosphate + quinolinate(2-)  (cytosol)
   Genes: 220341.7.802.peg

4. Nicotinate-Nucleotide Diphosphorylase (Carboxylating) (NNDPR), EC 2.4.2.19
   2 H+ + 5-Phospho-alpha-D-ribose 1-diphosphate + quinolinate(2-) => CO2 + Nicotinate D-ribonucleotide + Diphosphate  (cytosol)
   Genes: 220341.7.168.peg

5. Nicotinate-Nucleotide Adenylyltransferase (NNATr), EC 2.7.7.1, 2.7.7.18
   ATP + H+ + Nicotinate D-ribonucleotide => Deamino-NAD+ + Diphosphate  (cytosol)
   Genes: 220341.7.700.peg

6. NAD synthase (nh3) (NADS1), EC 6.3.1.5, 6.3.5.1
   ATP + Deamino-NAD+ + Ammonium => AMP + H+ + NAD+ + Diphosphate  (cytosol)
   Genes: 220341.7.1816.peg

7. Nicotinate-nucleotide dimethylbenzimidazole phosphoribosyltransferase (NNDMBRT), EC 2.4.2.21
   5,6-Dimethylbenzimidazole + Nicotinate D-ribonucleotide => N1-(5-Phospho-alpha-D-ribosyl)-5,6-dimethylbenzimidazole + H+ + Nicotinate  (cytosol)
   Genes: STY2219 or NP_456570.1

8. NAPRTase (NAPRT), EC 2.4.2.11
   H+ + Nicotinate + 5-Phospho-alpha-D-ribose 1-diphosphate => Nicotinate D-ribonucleotide + Diphosphate  (cytosol)
   Genes: STY1010 or NP_455489.1

9. Nicotinate D-Ribonucleotide Phosphohydrolase (NT5C), EC 3.1.3.-, 3.1.3.5
   H2O + Nicotinate D-ribonucleotide => Nicotinate D-ribonucleoside + phosphate  (cytosol)
   Genes: STY3765 or STY0040 or NP_454644.1

10. nucleotide phosphatase (NP1_r), EC 2.4.2.1
   H+ + Nicotinate + alpha-D-Ribose 1-phosphate <=> Nicotinate D-ribonucleoside + phosphate  (cytosol)
   Genes: STY4921 or NP_458982.1

11. L-aspartate oxidase (ASPO6), EC 1.4.3.16
   L-aspartate + O2 => Hydrogen peroxide + H+ + Iminoaspartate  (cytosol)
   Genes: 220341.7.2882.peg

12. NAD Kinase (NADK), EC 2.7.1.23
   ATP + NAD+ => ADP + H+ + NADP+  (cytosol)
   Genes: STY2869

13. NAD kinase (dTTP) (NADK2), EC 2.7.1.23
   dTTP + NAD+ => dTDP + H+ + NADP+  (cytosol)
   Genes: STY2869

14. nicotinamide-nucleotide adenylyltransferase (NMNAT), EC 2.7.7.1, 2.7.7.18
   ATP + H+ + NMN => NAD+ + Diphosphate  (cytosol)
   Genes: STY4927 or (NP_456653.1 or NP_456632.1) or STY0696

15. NMN phosphatase (NMNPH), EC 3.1.3.2
   ADP + H+ + NMN => ATP + N-Ribosylnicotinamide  (cytosol)
   Genes: STY4927 or STY0054

16. Purine-Nucleoside Phosphorylase (PNP), EC 2.4.2.-, 2.4.2.1
   phosphate + N-Ribosylnicotinamide <=> H+ + Nicotinamide + alpha-D-Ribose 1-phosphate  (cytosol)
   Genes: (STY4921 or NP_458982.1) or STY3644

17. nicotinamidase (NNAM), EC 3.5.1.19
   H2O + Nicotinamide => Nicotinate + Ammonium  (cytosol)
   Genes: STY1821

18. NAD(P) transhydrogenase (B-specific) (THD1), EC 1.6.1.1
   NAD+ + NADPH <=> NADH + NADP+  (cytosol)
   Genes: STY3748 or STY1589 or STY1588